SRR9274984.asm1 (Gibbons-Lab/2021_microbiome_course_data): Cell Envelope Biosynthesis
Organism: an organism or community that the file does not name
48 reactions and 23 genes.
The model file names no subsystems; reactions are grouped by the subsystem or pathway that their identifiers have in BiGG, VMH, KEGG or MetaCyc, so a group may be only a fragment of its pathway.

1. D-alanine-D-alanine ligase (reversible), EC 6.3.2.4
   2 D-Alanine + ATP <-> ADP + D-Alanyl-D-alanine + H+ + Phosphate  (cytosol)
   Genes: k141_75_71

2. UDP-N-acetylmuramoyl-L-alanyl-D-glutamyl-meso-2,6-diaminopimeloyl-D-alanyl-D-alanine synthetase, EC 6.3.2.10
   D-Alanyl-D-alanine + ATP + UDP-N-acetylmuramoyl-L-alanyl-D-gamma-glutamyl-meso-2,6-diaminopimelate -> ADP + H+ + Phosphate + UDP-N-acetylmuramoyl-L-alanyl-D-glutamyl-meso-2,6-diaminopimeloyl-D-alanyl-D-alanine  (cytosol)
   Genes: k141_1_12

3. Phospho-N-acetylmuramoyl-pentapeptide-transferase (meso-2,6-diaminopimelate), EC 2.7.8.13
   Undecaprenyl phosphate + UDP-N-acetylmuramoyl-L-alanyl-D-glutamyl-meso-2,6-diaminopimeloyl-D-alanyl-D-alanine -> Undecaprenyl-diphospho-N-acetylmuramoyl-L-alanyl-D-glutamyl-meso-2,6-diaminopimeloyl-D-alanyl-D-alanine + UMP  (cytosol)
   Genes: k141_1_11

4. UDP-N-acetylglucosamine-N-acetylmuramyl-(pentapeptide)pyrophosphoryl-undecaprenol N-acetylglucosamine transferase, EC 2.4.1.227
   UDP-N-acetyl-D-glucosamine + Undecaprenyl-diphospho-N-acetylmuramoyl-L-alanyl-D-glutamyl-meso-2,6-diaminopimeloyl-D-alanyl-D-alanine -> H+ + Undecaprenyl-diphospho-N-acetylmuramoyl-(N-acetylglucosamine)-L-ala-D-glu-meso-2,6-diaminopimeloyl-D-ala-D-ala + UDP  (cytosol)
   Genes: k141_1_8

5. Fatty-acid-CoA ligase (decanoate transport via vectoral Co-A coupling)
   ATP [cytosol] + Coenzyme A [cytosol] + Decanoate (n-C10:0) [periplasm] + H+ [periplasm] -> AMP [cytosol] + Decanoyl-CoA (n-C10:0CoA) [cytosol] + H+ [cytosol] + Diphosphate [cytosol]
   Genes: k141_38_7 or k141_72_7

6. Fatty-acid-CoA thioesterase (decanoate), EC 3.1.2.2
   Decanoyl-CoA (n-C10:0CoA) + H2O -> Coenzyme A + Decanoate (n-C10:0) + H+  (cytosol)
   Genes: k141_76_40

7. Fatty-acid-CoA ligase (dodecanoate transport via vectoral Co-A coupling)
   ATP [cytosol] + Coenzyme A [cytosol] + Dodecanoate (n-C12:0) [periplasm] + H+ [periplasm] -> AMP [cytosol] + Dodecanoyl-CoA (n-C12:0CoA) [cytosol] + H+ [cytosol] + Diphosphate [cytosol]
   Genes: k141_38_7 or k141_72_7

8. Fatty-acid-CoA thioesterase (dodecanoate), EC 3.1.2.2
   Dodecanoyl-CoA (n-C12:0CoA) + H2O -> Coenzyme A + Dodecanoate (n-C12:0) + H+  (cytosol)
   Genes: k141_76_40

9. Acyl-[acyl-carrier-protein] synthetase  (n-C12:0), EC 6.2.1.
   Acyl carrier protein + ATP + Dodecanoate (n-C12:0) -> AMP + Dodecanoyl-ACP (n-C12:0ACP) + Diphosphate  (cytosol)
   Genes: k141_90_25

10. Fatty-acyl-ACP hydrolase, EC 3.1.2.21
   Dodecanoyl-ACP (n-C12:0ACP) + H2O -> Acyl carrier protein + Dodecanoate (n-C12:0) + H+  (cytosol)
   Genes: k141_96_9

11. Acyl-[acyl-carrier-protein] synthetase  (n-C14:1), EC 6.2.1.20
   Acyl carrier protein + ATP + Tetradecenoate (n-C14:1) -> AMP + Diphosphate + Cis-tetradec-7-enoyl-[acyl-carrier protein] (n-C14:1)  (cytosol)
   Genes: k141_90_25

12. Fatty-acyl-ACP hydrolase, EC 3.1.2.14
   H2O + Cis-tetradec-7-enoyl-[acyl-carrier protein] (n-C14:1) -> Acyl carrier protein + H+ + Tetradecenoate (n-C14:1)  (cytosol)
   Genes: k141_96_9

13. Acyl-[acyl-carrier-protein] synthetase  (n-C16:1)
   Acyl carrier protein + ATP + Hexadecenoate (n-C16:1) -> AMP + Cis-hexadec-9-enoyl-[acyl-carrier protein] (n-C16:1) + Diphosphate  (cytosol)
   Genes: k141_90_25

14. Fatty-acyl-ACP hydrolase, EC 3.1.2.14
   H2O + Cis-hexadec-9-enoyl-[acyl-carrier protein] (n-C16:1) -> Acyl carrier protein + H+ + Hexadecenoate (n-C16:1)  (cytosol)
   Genes: k141_96_9

15. Acyl-[acyl-carrier-protein] synthetase  (n-C8:0), EC 6.2.1.
   Acyl carrier protein + ATP + Octanoate (n-C8:0) -> AMP + Octanoyl-ACP (n-C8:0ACP) + Diphosphate  (cytosol)
   Genes: k141_90_25

16. Fatty-acyl-ACP hydrolase, EC 3.1.2.21
   H2O + Octanoyl-ACP (n-C8:0ACP) -> Acyl carrier protein + H+ + Octanoate (n-C8:0)  (cytosol)

17. Fatty-acid-CoA ligase (tetradecanoate transport via vectoral Co-A coupling)
   ATP [cytosol] + Coenzyme A [cytosol] + H+ [periplasm] + Tetradecanoate (n-C14:0) [periplasm] -> AMP [cytosol] + H+ [cytosol] + Diphosphate [cytosol] + Tetradecanoyl-CoA (n-C14:0CoA) [cytosol]
   Genes: k141_38_7 or k141_72_7

18. Fatty-acid-CoA thioesterase (tetradecanoate), EC 3.1.2.2
   H2O + Tetradecanoyl-CoA (n-C14:0CoA) -> Coenzyme A + H+ + Tetradecanoate (n-C14:0)  (cytosol)
   Genes: k141_76_40

19. Fatty-acid-CoA ligase (tetradecenoate transport via vectoral Co-A coupling)
   ATP [cytosol] + Coenzyme A [cytosol] + H+ [periplasm] + Tetradecenoate (n-C14:1) [periplasm] -> AMP [cytosol] + H+ [cytosol] + Diphosphate [cytosol] + Tetradecenoyl-CoA (n-C14:1CoA) [cytosol]
   Genes: k141_38_7 or k141_72_7

20. Fatty-acid-CoA thioesterase (tetradecenoate)
   H2O + Tetradecenoyl-CoA (n-C14:1CoA) -> Coenzyme A + H+ + Tetradecenoate (n-C14:1)  (cytosol)
   Genes: k141_76_40

21. Fatty-acid-CoA ligase (hexadecanoate transport via vectoral Co-A coupling)
   ATP [cytosol] + Coenzyme A [cytosol] + H+ [periplasm] + Hexadecanoate (n-C16:0) [periplasm] -> AMP [cytosol] + H+ [cytosol] + Palmitoyl-CoA (n-C16:0CoA) [cytosol] + Diphosphate [cytosol]
   Genes: k141_38_7 or k141_72_7

22. Fatty-acid-CoA thioesterase (hexadecanoate), EC 3.1.2.2, 3.1.2.22
   H2O + Palmitoyl-CoA (n-C16:0CoA) -> Coenzyme A + H+ + Hexadecanoate (n-C16:0)  (cytosol)
   Genes: k141_76_40

23. Fatty-acid-CoA ligase (hexadecenoate transport via vectoral Co-A coupling)
   ATP [cytosol] + Coenzyme A [cytosol] + H+ [periplasm] + Hexadecenoate (n-C16:1) [periplasm] -> AMP [cytosol] + H+ [cytosol] + Hexadecenoyl-CoA (n-C16:1CoA) [cytosol] + Diphosphate [cytosol]
   Genes: k141_38_7 or k141_72_7

24. Fatty-acid-CoA thioesterase (hexadecenoate)
   H2O + Hexadecenoyl-CoA (n-C16:1CoA) -> Coenzyme A + H+ + Hexadecenoate (n-C16:1)  (cytosol)
   Genes: k141_76_40

25. Fatty-acid-CoA ligase (octadecanoate transport via vectoral Co-A coupling)
   ATP [cytosol] + Coenzyme A [cytosol] + H+ [periplasm] + Octadecanoate (n-C18:0) [periplasm] -> AMP [cytosol] + H+ [cytosol] + Diphosphate [cytosol] + Stearoyl-CoA (n-C18:0CoA) [cytosol]
   Genes: k141_38_7 or k141_72_7

26. Fatty-acid-CoA thioesterase (octadecanoate), EC 3.1.2.2
   H2O + Stearoyl-CoA (n-C18:0CoA) -> Coenzyme A + H+ + Octadecanoate (n-C18:0)  (cytosol)
   Genes: k141_76_40

27. Fatty-acid-CoA ligase (octadecenoate transport via vectoral Co-A coupling)
   ATP [cytosol] + Coenzyme A [cytosol] + H+ [periplasm] + Octadecenoate (n-C18:1) [periplasm] -> AMP [cytosol] + H+ [cytosol] + Octadecenoyl-CoA (n-C18:1CoA) [cytosol] + Diphosphate [cytosol]
   Genes: k141_38_7 or k141_72_7

28. Fatty-acid-CoA thioesterase (octadecenoate)
   H2O + Octadecenoyl-CoA (n-C18:1CoA) -> Coenzyme A + H+ + Octadecenoate (n-C18:1)  (cytosol)
   Genes: k141_76_40

29. Fatty-acid-CoA ligase (hexanoate transport via vectoral Co-A coupling)
   ATP [cytosol] + Coenzyme A [cytosol] + H+ [periplasm] + Hexanoate (n-C6:0) [periplasm] -> AMP [cytosol] + H+ [cytosol] + Hexanoyl-CoA (n-C6:0CoA) [cytosol] + Diphosphate [cytosol]
   Genes: k141_38_7 or k141_72_7

30. Fatty-acid-CoA thioesterase (hexanoate)
   H2O + Hexanoyl-CoA (n-C6:0CoA) -> Coenzyme A + H+ + Hexanoate (n-C6:0)  (cytosol)
   Genes: k141_76_40

31. Fatty-acid-CoA ligase (octanoate transport via vectoral Co-A coupling)
   ATP [cytosol] + Coenzyme A [cytosol] + H+ [periplasm] + Octanoate (n-C8:0) [periplasm] -> AMP [cytosol] + H+ [cytosol] + Octanoyl-CoA (n-C8:0CoA) [cytosol] + Diphosphate [cytosol]
   Genes: k141_38_7 or k141_72_7

32. Fatty-acid-CoA thioesterase (octanoate)
   H2O + Octanoyl-CoA (n-C8:0CoA) -> Coenzyme A + H+ + Octanoate (n-C8:0)  (cytosol)
   Genes: k141_76_40

33. Glucosamine-1-phosphate N-acetyltransferase, EC 2.3.1.157, 2.3.1.4
   Acetyl-CoA + D-Glucosamine 1-phosphate -> N-Acetyl-D-glucosamine 1-phosphate + Coenzyme A + H+  (cytosol)
   Genes: k141_46_72

34. UDP-N-acetylglucosamine diphosphorylase, EC 2.7.7.23
   N-Acetyl-D-glucosamine 1-phosphate + H+ + UTP -> Diphosphate + UDP-N-acetyl-D-glucosamine  (cytosol)
   Genes: k141_46_72

35. UDP-N-acetylglucosamine 1-carboxyvinyltransferase, EC 2.5.1.7
   Phosphoenolpyruvate + UDP-N-acetyl-D-glucosamine -> Phosphate + UDP-N-acetyl-3-O-(1-carboxyvinyl)-D-glucosamine  (cytosol)
   Genes: k141_13_24

36. UDP-N-acetylenolpyruvoylglucosamine reductase, EC 1.3.1.98
   H+ + Nicotinamide adenine dinucleotide phosphate - reduced + UDP-N-acetyl-3-O-(1-carboxyvinyl)-D-glucosamine -> Nicotinamide adenine dinucleotide phosphate + UDP-N-acetylmuramate  (cytosol)
   Genes: k141_77_46

37. UDP-N-acetylmuramoyl-L-alanine synthetase, EC 6.3.2.8
   L-Alanine + ATP + UDP-N-acetylmuramate -> ADP + H+ + Phosphate + UDP-N-acetylmuramoyl-L-alanine  (cytosol)
   Genes: k141_109_14 or k141_1_7

38. UDP-N-acetylmuramoyl-L-alanyl-D-glutamate synthetase, EC 6.3.2.9
   ATP + D-Glutamate + UDP-N-acetylmuramoyl-L-alanine -> ADP + H+ + Phosphate + UDP-N-acetylmuramoyl-L-alanyl-D-glutamate  (cytosol)
   Genes: k141_1_10

39. UDP-N-acetylmuramoyl-L-alanyl-D-glutamyl-meso-2,6-diaminopimelate synthetase, EC 6.3.2.13
   Meso-2,6-Diaminoheptanedioate + ATP + UDP-N-acetylmuramoyl-L-alanyl-D-glutamate -> ADP + H+ + Phosphate + UDP-N-acetylmuramoyl-L-alanyl-D-gamma-glutamyl-meso-2,6-diaminopimelate  (cytosol)
   Genes: k141_1_10 or k141_1_12 or k141_43_32

40. UTP-glucose-1-phosphate uridylyltransferase (irreversible), EC 2.7.7.64, 2.7.7.9
   D-Glucose 1-phosphate + H+ + UTP -> Diphosphate + UDPglucose  (cytosol)
   Genes: k141_44_53

41. Glutamine-fructose-6-phosphate transaminase, EC 2.6.1.16
   D-Fructose 6-phosphate + L-Glutamine -> D-Glucosamine 6-phosphate + L-Glutamate  (cytosol)
   Genes: k141_90_114

42. Phosphoglucosamine mutase, EC 5.4.2.10
   D-Glucosamine 1-phosphate <-> D-Glucosamine 6-phosphate  (cytosol)
   Genes: k141_90_102

43. Glutamate racemase, EC 5.1.1.3
   D-Glutamate <-> L-Glutamate  (cytosol)
   Genes: k141_28_43

44. Mannose-1-phosphate guanylyltransferase (GDP), EC 2.7.7.22
   GDP + H+ + D-Mannose 1-phosphate -> GDP-D-mannose + Phosphate  (cytosol)
   Genes: k141_72_15

45. GDP-mannose mannosyl hydrolase
   GDP-D-mannose + H2O -> GDP + H+ + D-Mannose  (cytosol)

46. Myo-inositol 1-phosphatase, EC 3.1.3.25
   H2O + 1D-myo-Inositol 1-phosphate -> Myo-Inositol + Phosphate  (cytosol)
   Genes: k141_53_37

47. Undecaprenyl-diphosphatase
   H2O + Undecaprenyl diphosphate -> H+ + Phosphate + Undecaprenyl phosphate  (cytosol)
   Genes: k141_70_17

48. Undecaprenyl-diphosphatase (periplasm)
   H2O + Undecaprenyl diphosphate -> H+ + Phosphate + Undecaprenyl phosphate  (extracellular space)
   Genes: k141_70_17